Methanobrevibacter_SEED_model (itsamit/Type-2-diabetes): Amino sugar and nucleotide sugar metabolism
Organism: an organism or community that the file does not name
13 reactions and 9 genes.
The model file names no subsystems; reactions are grouped by the subsystem or pathway that their identifiers have in BiGG, VMH, KEGG or MetaCyc, so a group may be only a fragment of its pathway.

1. CDP-3,6-dideoxy-D-glucose 2-epimerase (rxn02975_c0), EC 5.1.3.10
   CDPparatose <-> CDPtyvelose  (cytosol_0)
   Genes: fig|6666666.858544.peg.855

2. UDP 4 deoxy 4 formamido L arabinose undecaprenyl phosphate 4 deoxy 4 formamido L arabinosyltransferase (rxn07476_c0), EC 2.4.2.-, 2.7.8.30
   H+ + Undecaprenylphosphate + UDP-L-Ara4FN <-> UDP + Undecaprenyl phosphate alpha-L-Ara4FN  (cytosol_0)
   Genes: fig|6666666.858544.peg.1792

3. UTP beta L arabinose 1 phosphate uridylyltransferase (rxn06306_c0), EC 2.7.7.64
   UTP + beta-L-Arabinose 1-phosphate <-> PPi + UDP-L-arabinose  (cytosol_0)
   Genes: fig|6666666.858544.peg.292

4. Acetyl-CoA:D-glucosamine-1-phosphate N-acetyltransferase (rxn03638_c0), EC 2.3.1.157
   Acetyl-CoA + D-Glucosamine1-phosphate -> CoA + H+ + N-Acetyl-D-glucosamine1-phosphate  (cytosol_0)
   Genes: fig|6666666.858544.peg.656 and fig|6666666.858544.peg.656

5. UTP:N-acetyl-alpha-D-glucosamine-1-phosphate uridylyltransferase (rxn00293_c0), EC 2.7.7.23
   UTP + N-Acetyl-D-glucosamine1-phosphate <-> PPi + UDP-N-acetylglucosamine  (cytosol_0)
   Genes: fig|6666666.858544.peg.656 and fig|6666666.858544.peg.656

6. UDP-N-acetyl-D-glucosamine 2-epimerase (rxn00292_c0), EC 3.2.1.183, 5.1.3.14
   H2O + UDP-N-acetylglucosamine -> UDP + N-Acetyl-D-mannosamine  (cytosol_0)
   Genes: fig|6666666.858544.peg.855

7. phosphoenolpyruvate N acetyl D mannosamine C 1 carboxyvinyltransferase phosphate hydrolysing 2 carboxy 2 oxoethyl forming (rxn01316_c0), EC 2.5.1.56, 4.1.3.19
   H2O + Phosphoenolpyruvate + N-Acetyl-D-mannosamine -> Phosphate + Neu5Ac  (cytosol_0)
   Genes: fig|6666666.858544.peg.1537

8. UDP-N-acetyl-D-glucosamine 4-epimerase (rxn00295_c0), EC 5.1.3.2, 5.1.3.7
   UDP-N-acetylglucosamine <-> UDP-N-acetyl-D-galactosamine  (cytosol_0)
   Genes: fig|6666666.858544.peg.331 or fig|6666666.858544.peg.1702

9. UDP-N-acetyl-D-glucosamine 2-epimerase (rxn00297_c0), EC 5.1.3.14
   UDP-N-acetylglucosamine <-> UDP-N-acetyl-D-mannosamine  (cytosol_0)
   Genes: fig|6666666.858544.peg.855

10. UDP-N-acetyl-D-mannosamine:NAD+ 1-oxidoreductase (rxn02377_c0), EC 1.1.1.-, 1.1.1.336
   H2O + 2 NAD + UDP-N-acetyl-D-mannosamine <-> 2 NADH + 3 H+ + UDP-N-acetyl-D-mannosaminouronate  (cytosol_0)
   Genes: fig|6666666.858544.peg.1306

11. Phosphoenolpyruvate UDP N acetyl D glucosamine 1 carboxyvinyl transferase (rxn00461_c0), EC 2.5.1.7
   Phosphoenolpyruvate + UDP-N-acetylglucosamine -> UDP-N-acetylglucosamine enolpyruvate + Phosphate  (cytosol_0)
   Genes: unknown gene

12. UDP-N-acetylmuramate:NADP+ oxidoreductase (rxn02285_c0), EC 1.1.1.158, 1.3.1.98
   H+ + NADPH + UDP-N-acetylglucosamine enolpyruvate -> UDP-MurNAc + NADP  (cytosol_0)
   Genes: unknown gene

13. D-Glucosamine 1-phosphate 1,6-phosphomutase (rxn01485_c0), EC 5.4.2.10
   D-Glucosamine1-phosphate <-> D-Glucosamine phosphate  (cytosol_0)
   Genes: fig|6666666.858544.peg.657

Genes: fig|6666666.858544.peg.855, fig|6666666.858544.peg.1792, fig|6666666.858544.peg.331, fig|6666666.858544.peg.1702, fig|6666666.858544.peg.1306, fig|6666666.858544.peg.1537, fig|6666666.858544.peg.292, fig|6666666.858544.peg.656, fig|6666666.858544.peg.657